1673725.3 (emmamglass/ProbioticsAndWomensHealth): Pantothenate and CoA biosynthesis
Organism: Peptoniphilus lacydonensis
10 reactions and 8 genes.
The model file names no subsystems; reactions are grouped by the subsystem or pathway that their identifiers have in BiGG, VMH, KEGG or MetaCyc, so a group may be only a fragment of its pathway.
Gene identifiers with a prefix, such as ccl:Clocl_1800, appear to be sequence matches in KEGG and can belong to other species.

1. CoA:apo-[acyl-carrier-protein] pantetheinephosphotransferase (rxn06023_c), EC 2.7.8.-, 2.7.8.7
   apo-ACP + CoA ⇌ ACP + Adenosine 3-5-bisphosphate  (cytosol)
   Genes: ccl:Clocl_1800 or sns:VC03_06170

2. ATP:pantothenate 4'-phosphotransferase (rxn02128_c), EC 2.7.1.33, 2.7.1.34
   Pantetheine + ATP ⇌ Phosphopantetheine + ADP + H+  (cytosol)
   Genes: phar:NCTC13077_01287 or phar:NCTC13077_00500

3. Pantetheine-Phosphate Adenylyltransferase (rxn32643_c), EC 2.7.7.3
   ATP + Phosphopantetheine → PPi + Dephospho-CoA  (cytosol)
   Genes: phar:NCTC13077_00586

4. Dephospho-Coa Kinase (rxn33067_c), EC 2.7.1.24
   ATP + Dephospho-CoA → ADP + CoA + H+  (cytosol)
   Genes: phar:NCTC13077_01113

5. ATP:pantothenate 4'-phosphotransferase (rxn03047_c), EC 2.7.1.33
   N-Pantothenoylcysteine + ATP ⇌ ADP + H+ + (R)-4'-Phosphopantothenoyl-L-cysteine  (cytosol)
   Genes: phar:NCTC13077_01287 or phar:NCTC13077_00500

6. N-[(R)-4'-Phosphopantothenoyl]-L-cysteine carboxy-lyase (rxn02341_c), EC 4.1.1.36
   (R)-4'-Phosphopantothenoyl-L-cysteine + H+ → Phosphopantetheine + CO2  (cytosol)
   Genes: phar:NCTC13077_00759

7. (R)-Pantoate:NADP+ 2-oxidoreductase (rxn37906_c), EC 1.1.1.169
   Pantoate + NADP ⇌ 2-Dehydropantoate + NADPH + H+  (cytosol)
   Genes: sdz:Asd1617_00381

8. ATP:pantothenate 4-phosphotransferase (R03018_c)
   PAN [extracellular] + H2O [cytosol] + ATP [cytosol] → ADP [cytosol] + Phosphate [cytosol] + H+ [cytosol] + PAN [cytosol]

9. ATP:pantothenate 4'-phosphotransferase (rxn12510_c), EC 2.7.1.33
   PAN + ATP ⇌ ADP + H+ + 4-phosphopantothenate  (cytosol)
   Genes: phar:NCTC13077_01287 or phar:NCTC13077_00500

10. (R)-4'-Phosphopantothenate:L-Cysteine Ligase (rxn09177_c), EC 6.3.2.5
   4-phosphopantothenate + CTP + L-Cysteine → PPi + CMP + 2 H+ + (R)-4'-Phosphopantothenoyl-L-cysteine  (cytosol)
   Genes: phar:NCTC13077_00759